One subsystem of 1848903.5 (emmamglass/ProbioticsAndWomensHealth), a genome-scale metabolic model of Capnocytophaga canis: 3 reactions and 3 genes.
The model file names no subsystems; reactions are grouped by the subsystem or pathway that their identifiers have in BiGG, VMH, KEGG or MetaCyc, so a group may be only a fragment of its pathway.
The model names genes by KEGG entries, such as sphj:BSL82_18095. These are probably homologs, not this organism's own genes.

1. 4-fluoromuconolactone lyase (decyclizing), EC 5.5.1.1
   4-Fluoromuconolactone -> 3-Fluoro-cis,cis-muconate + H+  (cytosol)
   Genes: sphj:BSL82_18095

2. 5-fluoromuconolactone lactonohydrolase, EC 3.1.1.45
   5-Fluoromuconolactone + H2O <-> F- + 2 H+ + Maleylacetate  (cytosol)
   Genes: thc:TCCBUS3UF1_17280 or calt:Cal6303_1875

3. 4-fluoromuconolactone lactonohydrolase, EC 3.1.1.45
   H2O + 4-Fluoromuconolactone <-> 2 H+ + F- + Maleylacetate  (cytosol)
   Genes: thc:TCCBUS3UF1_17280 or calt:Cal6303_1875

Subsystem: Fluorobenzoate degradation